A KEGG organism pathway
Organism: Pseudomonas cannabina pv. alisalensis (Prokaryotes > Bacteria > other Gammaproteobacteria > Pseudomonas) (part 6 of 9)
Genes are placed on KEGG's reference pathway by orthology. The organism may not use every step.

## Reaction sequence 91
4. 4-Amino-5-hydroxymethyl-2-methylpyrimidine diphosphate + 4-Methyl-5-(2-phosphooxyethyl)thiazole <=> Thiamin monophosphate. 4-Amino-5-hydroxymethyl-2-methylpyrimidine diphosphate + 4-Methyl-5-(2-phosphooxyethyl)thiazole <=> Diphosphate + Thiamin monophosphate (R03223, EC 2.5.1.3). Catalysed by thiamine-phosphate pyrophosphorylase: JGS08_02790.

## Reaction sequence 92 (genes listed for only part of it)
1. Putrescine <=> N-Acetylputrescine. Reaction R01156. No gene is listed for this step.
2. N-Acetylputrescine <=> N4-Acetylaminobutanal. N-Acetylputrescine + H2O + Oxygen <=> N4-Acetylaminobutanal + Ammonia + Hydrogen peroxide (R04025, EC 1.4.3.4). Catalysed by monoamine oxidase: JGS08_01510.
3. N4-Acetylaminobutanal <=> 4-Acetamidobutanoate. N4-Acetylaminobutanal + NAD+ + H2O <=> 4-Acetamidobutanoate + NADH + H+ (R05050, EC 1.2.1.3). Catalysed by aldehyde dehydrogenase (NAD+): JGS08_09875, JGS08_18355.
4. 4-Acetamidobutanoate <=> 4-Aminobutanoate. Reaction R01987. No gene is listed for this step.

## Reaction sequence 93
1. Nitrate <=> Nitrite. Nitrite + Acceptor + H2O <=> Nitrate + Reduced acceptor (R00798, EC 1.7.99.-). Catalysed by assimilatory nitrate reductase catalytic subunit: JGS08_16375.
2. Nitrite <=> Ammonia. Ammonia + 3 NAD+ + 2 H2O <=> Nitrite + 3 NADH + 3 H+ (R00787, EC 1.7.1.15). Catalysed by nitrite reductase (NADH) large subunit: nirB (JGS08_11425), JGS08_16370; nitrite reductase (NADH) small subunit: nirD (JGS08_11420).

## Reaction sequence 94
1. Starch <=> D-Glucose 1-phosphate. Starch + Orthophosphate <=> Amylose + D-Glucose 1-phosphate (R02111, EC 2.4.1.1). Catalysed by glycogen phosphorylase: JGS08_24265; 4-alpha-glucanotransferase: malQ (JGS08_12060).
2. D-Glucose 1-phosphate <=> D-Glucose 6-phosphate (R08639, EC 5.4.2.2). Catalysed by phosphoglucomutase: JGS08_12315; phosphomannomutase / phosphoglucomutase: JGS08_00140.

## Reaction sequence 95 (genes listed for only part of it)
1. Sedoheptulose 7-phosphate <=> D-glycero-alpha-D-manno-Heptose 7-phosphate (R09769, EC 5.3.1.28). Catalysed by D-sedoheptulose 7-phosphate isomerase: JGS08_21550.
2. D-glycero-alpha-D-manno-Heptose 7-phosphate <=> D-glycero-alpha-D-manno-Heptose 1,7-bisphosphate. Reaction R09770. No gene is listed for this step.
3. D-glycero-alpha-D-manno-Heptose 1,7-bisphosphate <=> D-glycero-alpha-D-manno-Heptose 1-phosphate. D-glycero-alpha-D-manno-Heptose 1,7-bisphosphate + H2O <=> D-glycero-alpha-D-manno-Heptose 1-phosphate + Orthophosphate (R09771, EC 3.1.3.83). Catalysed by D-glycero-D-manno-heptose 1,7-bisphosphate phosphatase: gmhB.
4. D-glycero-alpha-D-manno-Heptose 1-phosphate <=> GDP-D-glycero-alpha-D-manno-heptose. Reaction R09772. No gene is listed for this step.

## Reaction sequence 96 (genes listed for only part of it)
1. Lycopene <=> delta-Carotene. Reaction R06963. No gene is listed for this step.
2. delta-Carotene <=> alpha-Carotene (R06962, EC 5.5.1.19). Catalysed by lycopene beta-cyclase: crtY.
3. alpha-Carotene <=> Zeinoxanthin. alpha-Carotene + 2 Reduced ferredoxin + H+ + Oxygen <=> Zeinoxanthin + 2 Oxidized ferredoxin + H2O (R07530, EC 1.14.15.24). Catalysed by beta-carotene 3-hydroxylase: JGS08_13495.
4. Zeinoxanthin <=> Lutein. Reaction R07531. No gene is listed for this step.

## Reaction sequence 97 (genes listed for only part of it)
1. UDP-N-acetyl-alpha-D-glucosamine <=> UDP-2-acetamido-4-dehydro-2,6-dideoxyglucose. Reaction R10266. No gene is listed for this step.
2. UDP-2-acetamido-4-dehydro-2,6-dideoxyglucose <=> UDP-2-acetamido-2,6-dideoxy-alpha-D-glucose. UDP-2-acetamido-4-dehydro-2,6-dideoxyglucose + NADPH + H+ <=> UDP-2-acetamido-2,6-dideoxy-alpha-D-glucose + NADP+ (R12556, EC 1.1.1.426). Catalysed by UDP-N-acetyl-alpha-D-quinovosamine dehydrogenase: JGS08_06565. Alternatively: UDP-2-acetamido-4-dehydro-2,6-dideoxyglucose + NADH + H+ <=> UDP-2-acetamido-2,6-dideoxy-alpha-D-glucose + NAD+ (R12760, EC 1.1.1.426). Catalysed by UDP-N-acetyl-alpha-D-quinovosamine dehydrogenase: JGS08_06565.

## Further reactions
- 3-Hydroxypropionyl-CoA <=> Propenoyl-CoA. 3-Hydroxypropionyl-CoA <=> Propenoyl-CoA + H2O (R03045, EC 4.2.1.17). Catalysed by enoyl-CoA hydratase: JGS08_11875; 3-hydroxyacyl-CoA dehydrogenase / enoyl-CoA hydratase / 3-hydroxybutyryl-CoA epimerase / enoyl-CoA isomerase: fadB.
- Propenoyl-CoA <=> Propanoyl-CoA. Propanoyl-CoA + NADP+ <=> Propenoyl-CoA + NADPH + H+ (R00919, EC 1.3.1.-). Catalysed by acrylyl-CoA reductase (NADPH): JGS08_12630.
- Propanoyl-CoA <=> (S)-Methylmalonyl-CoA. ATP + Propanoyl-CoA + HCO3- <=> ADP + Orthophosphate + (S)-Methylmalonyl-CoA (R01859, EC 6.4.1.3). Catalysed by acetyl-CoA/propionyl-CoA/long-chain acyl-CoA carboxylase, biotin carboxylase, biotin carboxyl carrier protein: JGS08_23980.
- 4-Hydroxy-2-oxopentanoate <=> Pyruvate + Acetaldehyde. Acetaldehyde + Pyruvate <=> 4-Hydroxy-2-oxopentanoate (R00750, EC 4.1.3.39). Catalysed by 4-hydroxy 2-oxovalerate aldolase: JGS08_11590.
- 3-Oxo-OPC8-CoA <=> OPC6-CoA. OPC6-CoA + Acetyl-CoA <=> CoA + 3-Oxo-OPC8-CoA (R07891, EC 2.3.1.16). Catalysed by acetyl-CoA acyltransferase: fadA.
- 3-Oxo-OPC6-CoA <=> OPC4-CoA. OPC4-CoA + Acetyl-CoA <=> CoA + 3-Oxo-OPC6-CoA (R07895, EC 2.3.1.16). Catalysed by acetyl-CoA acyltransferase: fadA.
- 3-Oxo-OPC4-CoA <=> (+)-7-Isojasmonic acid CoA. (+)-7-Isojasmonic acid CoA + Acetyl-CoA <=> CoA + 3-Oxo-OPC4-CoA (R07899, EC 2.3.1.16). Catalysed by acetyl-CoA acyltransferase: fadA.
- (R)-3-Hydroxybutanoyl-CoA <=> Crotonoyl-CoA. (R)-3-Hydroxybutanoyl-CoA <=> Crotonoyl-CoA + H2O (R03027, EC 4.2.1.55). Catalysed by 3-hydroxybutyryl-CoA dehydratase: JGS08_19785.
- Crotonoyl-CoA <=> (2S)-Ethylmalonyl-CoA. (2S)-Ethylmalonyl-CoA + NADP+ <=> Crotonoyl-CoA + CO2 + NADPH + H+ (R09291, EC 1.3.1.85). Catalysed by crotonyl-CoA carboxylase/reductase: ccrA (JGS08_03260).
- 2-Oxoglutarate <=> L-Glutamate. L-Glutamate + NADP+ + H2O <=> 2-Oxoglutarate + Ammonia + NADPH + H+ (R00248, EC 1.4.1.13). Catalysed by glutamate synthase (NADPH) large chain: gltB (JGS08_01375); glutamate synthase (NADPH) small chain: JGS08_01380.
- D-Erythrose 4-phosphate + Glycerone phosphate <=> Sedoheptulose 1,7-bisphosphate. Sedoheptulose 1,7-bisphosphate <=> Glycerone phosphate + D-Erythrose 4-phosphate (R01829, EC 4.1.2.13). Catalysed by fructose-bisphosphate aldolase, class II: fba.
- trans-Anhydromevalonate 5-phosphate <=> Isopentenyl phosphate. trans-Anhydromevalonate 5-phosphate <=> Isopentenyl phosphate + CO2 (R12895, EC 4.1.1.126). Catalysed by flavin prenyltransferase: ubiX.
- Phosphoenolpyruvate <=> Pyruvate. ATP + Pyruvate <=> ADP + Phosphoenolpyruvate (R00200, EC 2.7.1.40). Catalysed by pyruvate kinase: pyk (JGS08_21190).
- 1,4-Dihydroxy-2-naphthoyl-CoA <=> 1,4-Dihydroxy-2-naphthoate. 1,4-Dihydroxy-2-naphthoyl-CoA + H2O <=> 1,4-Dihydroxy-2-naphthoate + CoA (R07262, EC 3.1.2.28). Catalysed by 1,4-dihydroxy-2-naphthoyl-CoA hydrolase: JGS08_16750.
- Hydroxypyruvate <=> D-Glycerate. D-Glycerate + NAD+ <=> Hydroxypyruvate + NADH + H+ (R01388, EC 1.1.1.81). Catalysed by glyoxylate/hydroxypyruvate/2-ketogluconate reductase: JGS08_05660; glyoxylate/hydroxypyruvate reductase: JGS08_00410.
- D-Glycerate <=> 2-Phospho-D-glycerate. D-Glycerate + ATP <=> 2-Phospho-D-glycerate + ADP (R08572, EC 2.7.1.165). Catalysed by glycerate 2-kinase: JGS08_11345.
- 2-Phosphoglycolate <=> Glycolate. 2-Phosphoglycolate + H2O <=> Glycolate + Orthophosphate (R01334, EC 3.1.3.18). Catalysed by phosphoglycolate phosphatase: JGS08_02010, JGS08_08960.
- Glycolate + Oxygen <=> Glyoxylate + Hydrogen peroxide (R00475, EC 1.1.3.15). Catalysed by glycolate dehydrogenase FAD-linked subunit: glcD (JGS08_10260); glycolate dehydrogenase FAD-binding subunit: glcE (JGS08_10255); glycolate dehydrogenase iron-sulfur subunit: glcF (JGS08_10250).
- Glyoxylate + L-Glutamate <=> 2-Oxoglutarate + Glycine. Glycine + 2-Oxoglutarate <=> Glyoxylate + L-Glutamate (R00372, EC 2.6.1.-). Catalysed by 2-aminoadipate transaminase: JGS08_17630.
- Glyoxylate <=> Glycine. L-Alanine + Glyoxylate <=> Pyruvate + Glycine (R00369, EC 2.6.1.-). Catalysed by 2-aminoadipate transaminase: JGS08_17630.
- Hydroxypyruvate <=> D-Glycerate. D-Glycerate + NADP+ <=> Hydroxypyruvate + NADPH + H+ (R01392, EC 1.1.1.79, 1.1.1.81). Catalysed by glyoxylate/hydroxypyruvate/2-ketogluconate reductase: JGS08_05660; glyoxylate/hydroxypyruvate reductase: JGS08_00410.
- Uridine <=> alpha-D-Ribose 1-phosphate. Uridine + Orthophosphate <=> Uracil + alpha-D-Ribose 1-phosphate (R01876, EC 2.4.2.2). Catalysed by purine/pyrimidine-nucleoside phosphorylase: JGS08_17680.
- D-Ribulose 1-phosphate <=> Glycerone phosphate. D-Ribulose 1-phosphate <=> Glycerone phosphate + Glycolaldehyde (R12696, EC 4.1.2.17). Catalysed by L-fuculose-phosphate aldolase: JGS08_24665.
- Demethylmenaquinol <=> Menaquinol. Demethylmenaquinol + S-Adenosyl-L-methionine <=> Menaquinol + S-Adenosyl-L-homocysteine (R09736, EC 2.1.1.163). Catalysed by demethylmenaquinone methyltransferase / 2-methoxy-6-polyprenyl-1,4-benzoquinol methylase: ubiE.
- D-Xylulose <=> D-Xylulose 5-phosphate. ATP + D-Xylulose <=> ADP + D-Xylulose 5-phosphate (R01639, EC 2.7.1.17). Catalysed by xylulokinase: xylB (JGS08_14055).
- 5-Carboxy-2-pentenoyl-CoA <=> (3S)-3-Hydroxyadipyl-CoA. 5-Carboxy-2-pentenoyl-CoA + H2O <=> (3S)-3-Hydroxyadipyl-CoA (R06942, EC 4.2.1.17). Catalysed by enoyl-CoA hydratase: JGS08_11875; 3-hydroxyacyl-CoA dehydrogenase / enoyl-CoA hydratase / 3-hydroxybutyryl-CoA epimerase / enoyl-CoA isomerase: fadB.
- (3S)-3-Hydroxyadipyl-CoA <=> 3-Oxoadipyl-CoA. (3S)-3-Hydroxyadipyl-CoA + NAD+ <=> 3-Oxoadipyl-CoA + NADH + H+ (R06941, EC 1.1.1.35). Catalysed by 3-hydroxyacyl-CoA dehydrogenase / enoyl-CoA hydratase / 3-hydroxybutyryl-CoA epimerase / enoyl-CoA isomerase: fadB.
- 3-Oxoadipyl-CoA <=> Succinyl-CoA. Succinyl-CoA + Acetyl-CoA <=> CoA + 3-Oxoadipyl-CoA (R00829, EC 2.3.1.16). Catalysed by acetyl-CoA acyltransferase: fadA.
- Coproporphyrin III <=> Fe-coproporphyrin III. Fe-coproporphyrin III + 2 H+ <=> Coproporphyrin III + Fe2+ (R11329, EC 4.99.1.9). Catalysed by protoporphyrin/coproporphyrin ferrochelatase: hemH.
- Pyruvate <=> L-Alanine. L-Alanine + 2-Oxoglutarate <=> Pyruvate + L-Glutamate (R00258, EC 2.6.1.2). Catalysed by alanine-synthesizing transaminase: JGS08_06720.
- N-Acetyl-L-citrulline <=> L-Citrulline. N-Acetyl-L-citrulline + H2O <=> Acetate + L-Citrulline (R09107, EC 3.5.1.16). Catalysed by acetylornithine deacetylase: argE.
- Anthraniloyl-CoA <=> 2-Methylquinolin-4-ol. Anthraniloyl-CoA + 2 Malonyl-CoA <=> 2-Methylquinolin-4-ol + 3 CO2 + 3 CoA (R12049, EC 2.3.1.-). Catalysed by acyl carrier protein: acpP (JGS08_09000).
- Indoleglycerol phosphate <=> Indole. Indoleglycerol phosphate <=> Indole + D-Glyceraldehyde 3-phosphate (R02340, EC 4.2.1.20). Catalysed by tryptophan synthase alpha chain: JGS08_27005; tryptophan synthase beta chain: trpB.
- Acetyl phosphate <=> Acetyl-CoA. Acetyl-CoA + Orthophosphate <=> CoA + Acetyl phosphate (R00230, EC 2.3.1.8). Catalysed by phosphate acetyltransferase: pta (JGS08_05450).
- Acetate <=> Acetyl-CoA. ATP + Acetate + CoA <=> AMP + Diphosphate + Acetyl-CoA (R00235, EC 6.2.1.1). Catalysed by acetyl-CoA synthetase: acs (JGS08_06945).
- L-Gulonate <=> L-Gulono-1,4-lactone. L-Gulono-1,4-lactone + H2O <=> L-Gulonate (R02933, EC 3.1.1.17). Catalysed by gluconolactonase: JGS08_19055.
- 5,10-Methylenetetrahydrofolate <=> 5-Methyltetrahydrofolate. 5-Methyltetrahydrofolate + NAD+ <=> 5,10-Methylenetetrahydrofolate + NADH + H+ (R07168, EC 1.5.1.54). Catalysed by methylenetetrahydrofolate reductase (NADH): metF (JGS08_01530).
- L-4-Hydroxyphenylglycine + L-Arginine + L-Serine <=> Nocardicin G. 5 ATP + 3 L-4-Hydroxyphenylglycine + L-Arginine + L-Serine + H2O <=> 5 AMP + 5 Diphosphate + Nocardicin G + L-4-Hydroxyphenylglycyl-L-arginine (R10880). Catalysed by MbtH protein: JGS08_17150.
- 2-Dehydro-3-deoxy-D-gluconate <=> 2-Dehydro-3-deoxy-6-phospho-D-gluconate. ATP + 2-Dehydro-3-deoxy-D-gluconate <=> ADP + 2-Dehydro-3-deoxy-6-phospho-D-gluconate (R01541, EC 2.7.1.45). Catalysed by 2-dehydro-3-deoxygluconokinase: JGS08_13685.
- O-Phospho-L-serine <=> N-[(2S)-2-Amino-2-carboxyethyl]-L-glutamate. O-Phospho-L-serine + L-Glutamate <=> N-[(2S)-2-Amino-2-carboxyethyl]-L-glutamate + Orthophosphate (R11705, EC 2.5.1.140). Catalysed by N-(2-amino-2-carboxyethyl)-L-glutamate synthase: sbnA (JGS08_12670).
- 2-[(2-Aminoethylcarbamoyl)methyl]-2-hydroxybutanedioate <=> 2-[(L-Alanin-3-ylcarbamoyl)methyl]-3-(2-aminoethylcarbamoyl)-2-hydroxypropanoate. ATP + 2-[(2-Aminoethylcarbamoyl)methyl]-2-hydroxybutanedioate + L-2,3-Diaminopropanoate <=> AMP + Diphosphate + 2-[(L-Alanin-3-ylcarbamoyl)methyl]-3-(2-aminoethylcarbamoyl)-2-hydroxypropanoate (R12311, EC 6.3.2.55). Catalysed by 2-[(L-alanin-3-ylcarbamoyl)methyl]-3-(2-aminoethylcarbamoyl)-2-hydroxypropanoate/diaminobutyryl-citryl-ethanolamine synthase: JGS08_13335.
- 2-[(L-Alanin-3-ylcarbamoyl)methyl]-3-(2-aminoethylcarbamoyl)-2-hydroxypropanoate <=> Staphyloferrin B. ATP + 2-[(L-Alanin-3-ylcarbamoyl)methyl]-3-(2-aminoethylcarbamoyl)-2-hydroxypropanoate + 2-Oxoglutarate <=> AMP + Diphosphate + Staphyloferrin B (R12312, EC 6.3.2.56). Catalysed by staphyloferrin B/achromobactin synthase: JGS08_13325.
- Cadaverine <=> 5-Aminopentanal. Cadaverine + 2-Oxoglutarate <=> 5-Aminopentanal + L-Glutamate (R12214, EC 2.6.1.82). Catalysed by putrescine aminotransferase: JGS08_21145.
- Thiamin monophosphate <=> Thiamine. Thiamin monophosphate + H2O <=> Thiamine + Orthophosphate (R02135, EC 3.1.3.100). Catalysed by ribosome biogenesis GTPase / thiamine phosphate phosphatase: rsgA (JGS08_23665).
- 2-trans,6-trans-Farnesal <=> Farnesoic acid. 2-trans,6-trans-Farnesal + NAD+ + H2O <=> Farnesoic acid + NADH + H+ (R08146, EC 1.2.1.3). Catalysed by aldehyde dehydrogenase (NAD+): JGS08_09875, JGS08_18355.
- 3-Ureidopropionate <=> beta-Alanine. 3-Ureidopropionate + H2O <=> beta-Alanine + CO2 + Ammonia (R00905, EC 3.5.1.6). Catalysed by beta-ureidopropionase / N-carbamoyl-L-amino-acid hydrolase: JGS08_11740.
- (R)-3-Ureidoisobutyrate <=> (R)-3-Amino-2-methylpropanoate. (R)-3-Ureidoisobutyrate + H2O <=> (R)-3-Amino-2-methylpropanoate + CO2 + Ammonia (R04666, EC 3.5.1.6). Catalysed by beta-ureidopropionase / N-carbamoyl-L-amino-acid hydrolase: JGS08_11740.
- L-Threonine <=> 2-Oxobutanoate. L-Threonine <=> 2-Oxobutanoate + Ammonia (R00996, EC 4.3.1.19). Catalysed by threonine dehydratase: ilvA.
- 7,8-Dihydroneopterin 3'-triphosphate <=> 6-Pyruvoyltetrahydropterin. 7,8-Dihydroneopterin 3'-triphosphate <=> 6-Pyruvoyltetrahydropterin + Triphosphate (R04286, EC 4.2.3.12). Catalysed by 6-pyruvoyltetrahydropterin/6-carboxytetrahydropterin synthase: queD.
- 4-Chloro-L-lysine <=> 2-Amino-4-chloro-4-pentenoic acid. 4-Chloro-L-lysine + Reduced acceptor + Oxygen <=> 2-Amino-4-chloro-4-pentenoic acid + Acceptor + Formaldehyde + Ammonia + H2O (R12408, EC 1.14.99.-). Catalysed by 4-chloro-allylglycine synthase: JGS08_03340.
- Ammonia <=> L-Glutamine. ATP + L-Glutamate + Ammonia <=> ADP + Orthophosphate + L-Glutamine (R00253, EC 6.3.1.2). Catalysed by glutamine synthetase: glnT (JGS08_15180), glnA (JGS08_24730), JGS08_24980, JGS08_24985.
- Very-long-chain acyl-CoA <=> Very-long-chain alpha-carboxyacyl-CoA. ATP + Very-long-chain acyl-CoA + HCO3- <=> ADP + Orthophosphate + Very-long-chain alpha-carboxyacyl-CoA (R13256, EC 6.4.1.-). Catalysed by acetyl-CoA/propionyl-CoA/long-chain acyl-CoA carboxylase, biotin carboxylase, biotin carboxyl carrier protein: JGS08_23980.
- L-Aspartate 4-semialdehyde <=> L-2,4-Diaminobutanoate. L-Glutamate + L-Aspartate 4-semialdehyde <=> 2-Oxoglutarate + L-2,4-Diaminobutanoate (R06977, EC 2.6.1.76). Catalysed by diaminobutyrate-2-oxoglutarate transaminase: JGS08_13355, JGS08_17155.
- 3-Oxopropanoate <=> Acetyl-CoA. 3-Oxopropanoate + CoA + NAD+ <=> Acetyl-CoA + CO2 + NADH + H+ (R00705, EC 1.2.1.18, 1.2.1.27). Catalysed by malonate-semialdehyde dehydrogenase (acetylating) / methylmalonate-semialdehyde dehydrogenase: JGS08_10545, JGS08_22465, JGS08_22535.
- 3-Oxopropanoate <=> Acetyl-CoA. 3-Oxopropanoate + CoA + NADP+ <=> Acetyl-CoA + CO2 + NADPH + H+ (R00706, EC 1.2.1.18). Catalysed by malonate-semialdehyde dehydrogenase (acetylating) / methylmalonate-semialdehyde dehydrogenase: JGS08_10545, JGS08_22465, JGS08_22535.
- 3-Dehydrosphinganine <=> Sphinganine. Sphinganine + NADP+ <=> 3-Dehydrosphinganine + NADPH + H+ (R02978, EC 1.1.1.102). Catalysed by 3-dehydrosphinganine reductase: JGS08_19695.
- 3-Aminopropanal <=> beta-Alanine. 3-Aminopropanal + NAD+ + H2O <=> beta-Alanine + NADH + H+ (R00904, EC 1.2.1.3). Catalysed by aldehyde dehydrogenase (NAD+): JGS08_09875, JGS08_18355.
- 8-Amino-7-(carboxyamino)nonanoate <=> Dethiobiotin. 8-Amino-7-(carboxyamino)nonanoate + ATP <=> Dethiobiotin + ADP + Orthophosphate (R12934, EC 6.3.3.3). Catalysed by dethiobiotin synthetase: bioD.
- CDP-4-dehydro-6-deoxy-D-glucose <=> CDP-4-dehydro-3,6-dideoxy-D-glucose. CDP-4-dehydro-3,6-dideoxy-D-glucose + NAD+ + H2O <=> CDP-4-dehydro-6-deoxy-D-glucose + NADH + H+ (R03391, EC 1.17.1.1). Catalysed by CDP-4-dehydro-6-deoxyglucose reductase, E3: JGS08_00885.
- CDP-4-dehydro-6-deoxy-D-glucose <=> CDP-4-dehydro-3,6-dideoxy-D-glucose. CDP-4-dehydro-3,6-dideoxy-D-glucose + NADP+ + H2O <=> CDP-4-dehydro-6-deoxy-D-glucose + NADPH + H+ (R03392, EC 1.17.1.1). Catalysed by CDP-4-dehydro-6-deoxyglucose reductase, E3: JGS08_00885.
- 1D-myo-Inositol 3-phosphate <=> myo-Inositol. 1D-myo-Inositol 3-phosphate + H2O <=> myo-Inositol + Orthophosphate (R01187, EC 3.1.3.25). Catalysed by myo-inositol-1(or 4)-monophosphatase: JGS08_02620, JGS08_18650.
- L-Arginine <=> Agmatine. L-Arginine <=> Agmatine + CO2 (R00566, EC 4.1.1.19). Catalysed by arginine decarboxylase: speA (JGS08_23115).
- gamma-L-Glutamylputrescine <=> gamma-Glutamyl-gamma-aminobutyraldehyde. gamma-L-Glutamylputrescine + H2O + Oxygen <=> gamma-Glutamyl-gamma-aminobutyraldehyde + Ammonia + Hydrogen peroxide (R07415, EC 1.4.3.-). Catalysed by gamma-glutamylputrescine oxidase: JGS08_00070, JGS08_14100.
- L-Arginine <=> Guanidinoacetate. L-Arginine + Glycine <=> L-Ornithine + Guanidinoacetate (R00565, EC 2.1.4.1). Catalysed by glycine amidinotransferase: JGS08_08235.
- (S)-Malate <=> Pyruvate + CO2. (S)-Malate + NADP+ <=> Pyruvate + CO2 + NADPH + H+ (R00216, EC 1.1.1.40). Catalysed by malate dehydrogenase (oxaloacetate-decarboxylating)(NADP+): JGS08_01325.
- D-Galactose <=> alpha-D-Galactose (R10619, EC 5.1.3.3). Catalysed by aldose 1-epimerase: JGS08_04770, JGS08_14375.
- 2-Oxo-2,3-dihydrofuran-5-acetate <=> 3-Oxoadipate. 2-Oxo-2,3-dihydrofuran-5-acetate + H2O <=> 3-Oxoadipate (R02991, EC 3.1.1.24). Catalysed by 3-oxoadipate enol-lactonase: pcaD (JGS08_12005), JGS08_19740, JGS08_26995.
- sn-Glycerol 3-phosphate <=> 1-Acyl-sn-glycerol 3-phosphate. sn-Glycerol 3-phosphate + Acyl-CoA <=> 1-Acyl-sn-glycerol 3-phosphate + CoA (R00851, EC 2.3.1.15). Catalysed by glycerol-3-phosphate O-acyltransferase: plsB (JGS08_07550).
- 1-Acyl-sn-glycerol 3-phosphate <=> Phosphatidate. Phosphatidate + CoA <=> 1-Acyl-sn-glycerol 3-phosphate + Acyl-CoA (R02241, EC 2.3.1.51). Catalysed by 1-acyl-sn-glycerol-3-phosphate acyltransferase: JGS08_26870.
- 2,5-Dioxopentanoate <=> 2-Oxoglutarate. 2,5-Dioxopentanoate + NADP+ + H2O <=> 2-Oxoglutarate + NADPH + H+ (R00264, EC 1.2.1.26, 1.2.1.3). Catalysed by aldehyde dehydrogenase (NAD+): JGS08_09875, JGS08_18355; 2,5-dioxopentanoate dehydrogenase: JGS08_11130.
- (S)-1-Pyrroline-5-carboxylate <=> L-Proline. L-Proline + NAD+ <=> (S)-1-Pyrroline-5-carboxylate + NADH + H+ (R01248, EC 1.5.1.2). Catalysed by pyrroline-5-carboxylate reductase: JGS08_24100.
- 3-(Methylthio)propanoyl-CoA <=> 3-(Methylthio)acryloyl-CoA. 3-(Methylthio)propanoyl-CoA + Acceptor <=> 3-(Methylthio)acryloyl-CoA + Reduced acceptor (R11130, EC 1.3.99.41). Catalysed by 3-(methylsulfanyl)propanoyl-CoA dehydrogenase: JGS08_01740, JGS08_01750.
- Canthaxanthin <=> Phoenicoxanthin. Canthaxanthin + 2 Reduced ferredoxin + H+ + Oxygen <=> Phoenicoxanthin + 2 Oxidized ferredoxin + H2O (R07568, EC 1.14.15.24). Catalysed by beta-carotene 3-hydroxylase: JGS08_13495.
- Phoenicoxanthin <=> Astaxanthin. Phoenicoxanthin + 2 Reduced ferredoxin + H+ + Oxygen <=> Astaxanthin + 2 Oxidized ferredoxin + H2O (R07572, EC 1.14.15.24). Catalysed by beta-carotene 3-hydroxylase: JGS08_13495.
- Prephenate <=> 3-(4-Hydroxyphenyl)pyruvate. Prephenate + NAD+ <=> 3-(4-Hydroxyphenyl)pyruvate + CO2 + NADH + H+ (R01728, EC 1.3.1.12). Catalysed by cyclohexadieny/prephenate dehydrogenase / 3-phosphoshikimate 1-carboxyvinyltransferase: JGS08_06535.
- Pectate <=> Digalacturonate. Pectate + H2O <=> Digalacturonate + Pectate (R02360, EC 3.2.1.15). Catalysed by polygalacturonase: JGS08_14485.
- L-Arogenate <=> L-Phenylalanine. L-Arogenate <=> L-Phenylalanine + H2O + CO2 (R00691, EC 4.2.1.51, 4.2.1.91). Catalysed by cyclohexadienyl dehydratase: JGS08_19095; chorismate mutase / prephenate dehydratase: pheA.
- UDP-N-acetyl-alpha-D-glucosamine <=> UDP-N-acetyl-D-mannosamine (R00420, EC 5.1.3.14). Catalysed by UDP-N-acetylglucosamine 2-epimerase (non-hydrolysing): wecB (JGS08_05590).
- Hexadecanoic acid <=> Palmitoyl-CoA. ATP + Hexadecanoic acid + CoA <=> AMP + Palmitoyl-CoA + Diphosphate (R01280, EC 6.2.1.3). Catalysed by long-chain-fatty-acid---CoA ligase: JGS08_19775, JGS08_19780.
- Ubiquinone + NADH + H+ => Ubiquinol + NAD+. Ubiquinone + NADH + H+ + 4 H+ <=> Ubiquinol + NAD+ + 4 H+ (R11945, EC 7.1.1.2). Catalysed by NADH-quinone oxidoreductase subunit E: nuoE (JGS08_10895); NADH-quinone oxidoreductase subunit F: nuoF (JGS08_10890); NADH-quinone oxidoreductase subunit G: nuoG (JGS08_10885); NADH-quinone oxidoreductase subunit H: nuoH (JGS08_10880); NADH-quinone oxidoreductase subunit I: nuoI (JGS08_10875); NADH-quinone oxidoreductase subunit J: nuoJ (JGS08_10870); NADH-quinone oxidoreductase subunit K: nuoK (JGS08_10865); NADH-quinone oxidoreductase subunit L: nuoL (JGS08_10860); NADH-quinone oxidoreductase subunit M: nuoM (JGS08_10855); NADH-quinone oxidoreductase subunit N: nuoN (JGS08_10850); NADH-quinone oxidoreductase subunit C/D: nuoC (JGS08_10900).
- D-Ribose 5-phosphate <=> 5-Phospho-alpha-D-ribose 1-diphosphate. ATP + D-Ribose 5-phosphate <=> AMP + 5-Phospho-alpha-D-ribose 1-diphosphate (R01049, EC 2.7.6.1). Catalysed by ribose-phosphate pyrophosphokinase: JGS08_05110.
- 2-Oxoadipate <=> Glutaryl-CoA. 2-Oxoadipate + CoA + NAD+ <=> Glutaryl-CoA + CO2 + NADH + H+ (R01933, EC 1.2.1.-). Catalysed by dihydrolipoyl dehydrogenase: lpdA; 2-oxoglutarate dehydrogenase E2 component (dihydrolipoamide succinyltransferase): odhB.
- 3-Dehydroshikimate <=> 3,4-Dihydroxybenzoate. 3-Dehydroshikimate <=> 3,4-Dihydroxybenzoate + H2O (R01627, EC 4.2.1.118). Catalysed by 3-dehydroshikimate dehydratase: JGS08_16205.
- Malonyl-[acyl-carrier protein] + Hexadecanoyl-[acp] <=> 3-Oxostearoyl-[acp]. Hexadecanoyl-[acp] + Malonyl-[acyl-carrier protein] <=> 3-Oxostearoyl-[acp] + Acyl-carrier protein + CO2 (R07762, EC 2.3.1.179, 2.3.1.41). Catalysed by 3-oxoacyl-[acyl-carrier-protein] synthase I: fabB; 3-oxoacyl-[acyl-carrier-protein] synthase II: fabF.
- 3-Oxostearoyl-[acp] <=> (3R)-3-Hydroxyoctadecanoyl-[acyl-carrier protein]. 3-Oxostearoyl-[acp] + NADPH + H+ <=> (3R)-3-Hydroxyoctadecanoyl-[acyl-carrier protein] + NADP+ (R07763, EC 1.1.1.100). Catalysed by 3-oxoacyl-[acyl-carrier protein] reductase: fabG, JGS08_17420, JGS08_21370, JGS08_22695.
- (3R)-3-Hydroxyoctadecanoyl-[acyl-carrier protein] <=> (2E)-Octadecenoyl-[acp]. (3R)-3-Hydroxyoctadecanoyl-[acyl-carrier protein] <=> (2E)-Octadecenoyl-[acp] + H2O (R07764, EC 2.3.1.-, 4.2.1.-). Catalysed by 3-hydroxyacyl-[acyl-carrier-protein] dehydratase: fabZ.
- (2E)-Octadecenoyl-[acp] <=> Octadecanoyl-[acyl-carrier protein]. (2E)-Octadecenoyl-[acp] + NADH + H+ <=> Octadecanoyl-[acyl-carrier protein] + NAD+ (R07765, EC 1.3.1.9). Catalysed by enoyl-[acyl-carrier protein] reductase I: JGS08_09510.
- Retinol <=> Retinal. Retinol + NAD+ <=> Retinal + NADH + H+ (R02124, EC 1.1.1.1). Catalysed by S-(hydroxymethyl)glutathione dehydrogenase / alcohol dehydrogenase: JGS08_07745.
- Links beta-Carotene and Zeaxanthin. beta-Carotene + 4 Reduced ferredoxin + 2 H+ + 2 Oxygen <=> Zeaxanthin + 4 Oxidized ferredoxin + 2 H2O (R09747, EC 1.14.15.24). Catalysed by beta-carotene 3-hydroxylase: JGS08_13495.
- CoA <=> Acyl-carrier protein. CoA + Apo-[acyl-carrier protein] <=> Adenosine 3',5'-bisphosphate + Acyl-carrier protein (R01625, EC 2.7.8.7). Catalysed by enterobactin synthetase component D / holo-[acyl-carrier protein] synthase: JGS08_06175.
- Acyl-carrier protein <=> Pantetheine 4'-phosphate. Acyl-carrier protein + H2O <=> Pantetheine 4'-phosphate + Apo-[acyl-carrier protein] (R01623, EC 3.1.4.14). Catalysed by acyl carrier protein phosphodiesterase: JGS08_21235.
- Pantetheine 4'-phosphate <=> Dephospho-CoA. Dephospho-CoA + H2O <=> Pantetheine 4'-phosphate + AMP (R03036, EC 3.6.1.9). Catalysed by nucleoside triphosphate diphosphatase: mazG (JGS08_06280).
- (S)-3-Hydroxybutanoyl-CoA <=> (R)-3-Hydroxybutanoyl-CoA (R03276, EC 5.1.2.3). Catalysed by 3-hydroxyacyl-CoA dehydrogenase / enoyl-CoA hydratase / 3-hydroxybutyryl-CoA epimerase / enoyl-CoA isomerase: fadB.
- 3-Oxopropanoate <=> beta-Alanine. L-Alanine + 3-Oxopropanoate <=> Pyruvate + beta-Alanine (R00907, EC 2.6.1.18). Catalysed by beta-alanine--pyruvate transaminase: JGS08_22540.
- 3-Oxopropanoate <=> beta-Alanine. beta-Alanine + 2-Oxoglutarate <=> 3-Oxopropanoate + L-Glutamate (R00908, EC 2.6.1.19). Catalysed by 4-aminobutyrate aminotransferase / (S)-3-amino-2-methylpropionate transaminase / 5-aminovalerate transaminase: gabT.
- Propanoyl-CoA <=> Propanoyl phosphate. Propanoyl-CoA + Orthophosphate <=> Propanoyl phosphate + CoA (R00921, EC 2.3.1.8). Catalysed by phosphate acetyltransferase: pta.
- Propanoyl-CoA <=> 2-Methylacetoacetyl-CoA. Propanoyl-CoA + Acetyl-CoA <=> CoA + 2-Methylacetoacetyl-CoA (R00927, EC 2.3.1.16). Catalysed by acetyl-CoA acyltransferase: fadA.
- 2,5-Dichloro-4-oxohex-2-enedioate <=> 2,5-Dichloro-carboxymethylenebut-2-en-4-olide. 2,5-Dichloro-carboxymethylenebut-2-en-4-olide + H2O <=> 2,5-Dichloro-4-oxohex-2-enedioate (R06835, EC 3.1.1.45). Catalysed by carboxymethylenebutenolidase: JGS08_13535.
- Fumarate <=> L-Aspartate. L-Aspartate <=> Fumarate + Ammonia (R00490, EC 4.3.1.1). Catalysed by aspartate ammonia-lyase: aspA (JGS08_26295).
- L-Glutamate <=> L-Glutamine. L-Glutamine + H2O <=> L-Glutamate + Ammonia (R00256, EC 3.5.1.2, 6.3.5.5). Catalysed by glutaminase: glsB (JGS08_15080); carbamoyl-phosphate synthase large subunit: carB; carbamoyl-phosphate synthase small subunit: carA.
- 2-Oxoglutaramate <=> 2-Oxoglutarate. 2-Oxoglutaramate + H2O <=> 2-Oxoglutarate + Ammonia (R00269, EC 3.5.1.3). Catalysed by omega-amidase: JGS08_18545.
- L-Glutamate <=> D-Glutamate (R00260, EC 5.1.1.3). Catalysed by glutamate racemase: JGS08_05155.
- 2-Oxoglutarate <=> L-Glutamate. 2 L-Glutamate + NADP+ <=> L-Glutamine + 2-Oxoglutarate + NADPH + H+ (R00114, EC 1.4.1.13). Catalysed by glutamate synthase (NADPH) large chain: gltB; glutamate synthase (NADPH) small chain: JGS08_01380.
- L-Glutamate <=> (S)-1-Pyrroline-5-carboxylate. (S)-1-Pyrroline-5-carboxylate + NAD+ + 2 H2O <=> L-Glutamate + NADH + H+ (R00707, EC 1.2.1.88). Catalysed by RHH-type transcriptional regulator, proline utilization regulon repressor / proline dehydrogenase / delta 1-pyrroline-5-carboxylate dehydrogenase: putA.
- 2-Oxoglutarate <=> L-Glutamate. L-Glutamate + NAD+ + H2O <=> 2-Oxoglutarate + Ammonia + NADH + H+ (R00243, EC 1.4.1.2). Catalysed by glutamate dehydrogenase: JGS08_09355.
- Glyoxylate <=> Glycolate. Glycolate + NADP+ <=> Glyoxylate + NADPH + H+ (R00465, EC 1.1.1.79). Catalysed by glyoxylate/hydroxypyruvate/2-ketogluconate reductase: JGS08_05660; glyoxylate/hydroxypyruvate reductase: JGS08_00410.
- L-erythro-4-Hydroxyglutamate <=> L-1-Pyrroline-3-hydroxy-5-carboxylate. L-1-Pyrroline-3-hydroxy-5-carboxylate + NAD+ + 2 H2O <=> L-erythro-4-Hydroxyglutamate + NADH + H+ (R04444, EC 1.2.1.88). Catalysed by RHH-type transcriptional regulator, proline utilization regulon repressor / proline dehydrogenase / delta 1-pyrroline-5-carboxylate dehydrogenase: putA.
- L-erythro-4-Hydroxyglutamate <=> L-1-Pyrroline-3-hydroxy-5-carboxylate. L-1-Pyrroline-3-hydroxy-5-carboxylate + NADP+ + 2 H2O <=> L-erythro-4-Hydroxyglutamate + NADPH + H+ (R04445, EC 1.2.1.88). Catalysed by RHH-type transcriptional regulator, proline utilization regulon repressor / proline dehydrogenase / delta 1-pyrroline-5-carboxylate dehydrogenase: putA.
- L-erythro-4-Hydroxyglutamate <=> L-4-Hydroxyglutamate semialdehyde. L-erythro-4-Hydroxyglutamate + NADH + H+ <=> L-4-Hydroxyglutamate semialdehyde + NAD+ + H2O (R05051, EC 1.2.1.88). Catalysed by RHH-type transcriptional regulator, proline utilization regulon repressor / proline dehydrogenase / delta 1-pyrroline-5-carboxylate dehydrogenase: putA.

This pathway is Metabolic pathways - Pseudomonas cannabina pv. alisalensis.
KEGG pathway pcab01100
